Fructose and mannose metabolism in Streptococcus thermophilus
Subsystem of 1308.0 (lanl/friendlyNets), a genome-scale metabolic model of Streptococcus thermophilus. It holds 4 reactions and 3 genes.
The model file names no subsystems; reactions are grouped by the subsystem or pathway that their identifiers have in BiGG, VMH, KEGG or MetaCyc, so a group may be only a fragment of its pathway.

1. Protein-N(pai)-phosphohistidine:sugar N(pai)-phosphotransferase, EC 2.7.1.69
   L-Sorbose + Protein N-pros-phosphohistidine ⇌ L-Sorbose 1P + Protein histidine  (cytosol)
   Genes: QYK21654.1

2. ATP:D-fructose-1-phosphate 6-phosphotransferase, EC 2.7.1.56
   ATP + D-fructose-1-phosphate → ADP + H+ + D-fructose-1,6-bisphosphate  (cytosol)
   Genes: QYK21712.1

3. D-Fructose 1-phosphate D-glyceraldehyde-3-phosphate-lyase, EC 4.1.2.13
   D-fructose-1-phosphate ⇌ D-Glyceraldehyde + Glycerone-phosphate  (cytosol)
   Genes: QYK21312.1

4. ATP:D-fructose 6-phosphotransferase, EC 2.7.1.1, 2.7.1.4
   ATP + D-Fructose → 6-O-phosphonato-beta-D-fructofuranose + ADP + H+  (cytosol)

Genes: QYK21654.1, QYK21712.1, QYK21312.1